Lactobacillus_reuteri_MM4_1A_ (opencobra/cobratoolbox): Folate metabolism
Organism: Limosilactobacillus reuteri MM4-1A
19 reactions and 11 genes.

reaction | equation | compartment | EC | gene rule | PMID
alkaline phosphatase (Dihydroneopterin) | 3 H2O + 7,8-dihydroneopterin 3'-triphosphate(4-) → 2 H+ + 3 phosphate + Dihydroneopterin | cytosol | 3.1.3.1 | 548485.3.peg.68 | -
dihydroneopterin aldolase | Dihydroneopterin → 2-Amino-4-hydroxy-6-hydroxymethyl-7,8-dihydropteridine + glycolaldehyde | cytosol | - | 548485.3.peg.1587 | -
dihydropteroate synthase | 2-Amino-4-hydroxy-6-hydroxymethyl-7,8-dihydropteridine + 4-Aminobenzoate → H2O + Dihydropteroate | cytosol | - | 548485.3.peg.1592 | -
dihydrofolate synthase | L-glutamate(1-) + ATP + Dihydropteroate → H+ + phosphate + ADP + 7,8-Dihydrofolate | cytosol | 6.3.2.12, 6.3.2.17 | 548485.3.peg.1590 or 548485.3.peg.508 | -
dihydrofolate reductase | NADP+ + 7,8-Dihydrofolate ⇌ NADPH + Folate | cytosol | - | 548485.3.peg.1159 | -
dihydrofolate reductase | H+ + NADPH + 7,8-Dihydrofolate ⇌ NADP+ + 5,6,7,8-Tetrahydrofolate | cytosol | 1.5.1.3 | 548485.3.peg.1159 | -
TetrahydrofolateL-glutamate gamma-ligase (ADP-forming) | L-glutamate(1-) + ATP + 5,6,7,8-Tetrahydrofolate → H+ + phosphate + ADP + Tetrahydrofolyl-[Glu](2) | cytosol | 6.3.2.17 | 548485.3.peg.1590 or 548485.3.peg.508 | -
Formate-tetrahydrofolate ligase | ATP + 5,6,7,8-Tetrahydrofolate + Formate → phosphate + ADP + 10-Formyltetrahydrofolate | cytosol | - | 548485.3.peg.18 | -
folylpolyglutamate synthetase (10fthf) | 4 L-glutamate(1-) + ATP + 10-Formyltetrahydrofolate → 3 H2O + H+ + phosphate + ADP + 10-formyltetrahydrofolate-[Glu](5) | cytosol | - | 548485.3.peg.1590 or 548485.3.peg.508 | -
methenyltetrahydrofolate cyclohydrolase | H2O + 5,10-Methenyltetrahydrofolate ⇌ H+ + 10-Formyltetrahydrofolate | cytosol | 1.5.1.15, 3.5.4.9 | 548485.3.peg.1504 or 548485.3.peg.18 | -
Glycine Cleavage System | NAD+ + 5,6,7,8-Tetrahydrofolate + Glycine → NADH + CO2 + Ammonium + 5,10-Methylenetetrahydrofolate | cytosol | 1.4.4.2, 1.8.1.4, 2.1.2.10 | - | -
methylenetetrahydrofolate dehydrogenase (NADP) | NADP+ + 5,10-Methylenetetrahydrofolate ⇌ NADPH + 5,10-Methenyltetrahydrofolate | cytosol | 1.5.1.5 | 548485.3.peg.1504 | -
2-amino-4-hydroxy-6-hydroxymethyldihydropteridine diphosphokinase | ATP + 2-Amino-4-hydroxy-6-hydroxymethyl-7,8-dihydropteridine → H+ + AMP + 2-Amino-4-hydroxy-6-hydroxymethyl-7,8-dihydropteridine diphosphate | cytosol | - | 548485.3.peg.1588 | -
dihydropteroate synthase | 4-Aminobenzoate + 2-Amino-4-hydroxy-6-hydroxymethyl-7,8-dihydropteridine diphosphate → Diphosphate + Dihydropteroate | cytosol | 2.5.1.15 | 548485.3.peg.1592 | -
5-formethyltetrahydrofolate cyclo-ligase | ATP + 5-formyltetrahydrofolate(2-) → phosphate + ADP + 5,10-Methenyltetrahydrofolate | cytosol | 6.3.3.2 | 548485.3.peg.1477 | -
GTP 7,8-8,9-dihydrolase Folate biosynthesis EC:3.5.4.16 | H2O + GTP → Formamidopyrimidine nucleoside triphosphate | cytosol | 3.5.4.16 | 548485.3.peg.1589 | -
Formamidopyrimidine nucleoside triphosphate 7,8-8,9-dihydrolase Folate biosynthesis EC:3.5.4.16 | H2O + Formamidopyrimidine nucleoside triphosphate → H+ + Formate + 2,5-Diaminopyrimidine nucleoside triphosphate | cytosol | 3.5.4.16 | 548485.3.peg.1589 | -
GTP 7,8-8,9-dihydrolase Folate biosynthesis EC:3.5.4.16 | 2,5-Diaminopyrimidine nucleoside triphosphate → 2,5-Diamino-6-(5-triphosphoryl-3,4-trihydroxy-2-oxopentyl)- amino-4-oxopyrimidine | cytosol | 3.5.4.16 | 548485.3.peg.1589 | -
2-Amino-4-hydroxy-6-(erythro-1,2,3-trihydroxypropyl) dihydropteridine triphosphate 7,8-8,9-dihydrolase Folate biosynthesis EC:3.5.4.16 | H2O + 7,8-dihydroneopterin 3'-triphosphate(4-) → 2,5-Diamino-6-(5-triphosphoryl-3,4-trihydroxy-2-oxopentyl)- amino-4-oxopyrimidine | cytosol | 3.5.4.16 | 548485.3.peg.1589 | -

Genes: 548485.3.peg.68, 548485.3.peg.1159, 548485.3.peg.1590, 548485.3.peg.508, 548485.3.peg.1587, 548485.3.peg.1592, 548485.3.peg.1477, 548485.3.peg.18, 548485.3.peg.1588, 548485.3.peg.1504, 548485.3.peg.1589